One subsystem of workspaceFinalTests12thSep (franciscozorrilla/Chalmers-iGEM2018), a genome-scale metabolic model of an organism or community that the file does not name: 22 reactions and 38 genes.

- ATP + L-alanine + tRNA(Ala) → Ala-tRNA(Ala) + AMP + diphosphate in the system. alanyl-tRNA synthetase (EC 6.1.1.7), encoded by KQC40845.1. Reaction included by getModelFromHomology
- 4-guanidinobutanamide + H2O → 4-guanidinobutanoic acid + ammonium in the system. amidase (EC 6.3.5.7), encoded by KQC42038.1 or KQC44743.1. Reaction included by getModelFromHomology
- ATP + L-arginine + tRNA(Arg) → AMP + Arg-tRNA(Arg) + diphosphate in the system. arginyl-tRNA synthetase (EC 6.1.1.19), encoded by KQC43481.1 or KQC44656.1. Reaction included by getModelFromHomology
- ATP + L-asparagine + tRNA(Asn) → AMP + Asn-tRNA(Asn) + diphosphate in the system. Asparaginyl-tRNA synthetase (EC 6.1.1.22), encoded by KQC43554.1 or KQC45251.1. Reaction included by getModelFromHomology
- ATP + L-aspartate + tRNA(Asp) → AMP + Asp-tRNA(Asp) + diphosphate in the system. Aspartyl-tRNA synthetase (EC 6.1.1.12), encoded by KQC40528.1 or KQC42114.1. Reaction included by getModelFromHomology
- ATP + L-cysteine + tRNA(Cys) → AMP + Cys-tRNA(Cys) + diphosphate in the system. cysteinyl-tRNA synthetase (EC 6.1.1.16), encoded by KQC41565.1. Reaction included by getModelFromHomology
- ATP + L-glutamine + tRNA(Gln) → AMP + diphosphate + Gln-tRNA(Gln) in the system. glutaminyl-tRNA synthetase (EC 6.1.1.18), encoded by KQC40990.1 or KQC44088.1. Reaction included by getModelFromHomology
- ATP + L-glutamate + tRNA(Glu) → AMP + diphosphate + Glu-tRNA(Glu) in the system. glutamyl-tRNA synthetase (EC 6.1.1.17), encoded by KQC40990.1 or KQC41168.1 or KQC44088.1. Reaction included by getModelFromHomology
- ATP + L-glycine + tRNA(Gly) → AMP + diphosphate + Gly-tRNA(Gly) in the system. glycyl-tRNA synthetase (EC 6.1.1.14), encoded by KQC40687.1 or KQC45530.1. Reaction included by getModelFromHomology
- ATP + L-histidine + tRNA(His) → AMP + diphosphate + His-tRNA(His) in the system. histidyl-tRNA synthetase (EC 6.1.1.21), encoded by KQC40650.1. Reaction included by getModelFromHomology
- ATP + L-isoleucine + tRNA(Ile) → AMP + diphosphate + Ile-tRNA(Ile) in the system. isoleucyl-tRNA synthetase (EC 6.1.1.5), encoded by KQC40586.1 or KQC45352.1. Reaction included by getModelFromHomology
- ATP + L-leucine + tRNA(Leu) → AMP + diphosphate + Leu-tRNA(Leu) in the system. leucyl-tRNA synthetase (EC 6.1.1.4), encoded by KQC40474.1 or KQC42457.1. Reaction included by getModelFromHomology
- ATP + L-lysine + tRNA(Lys) → AMP + diphosphate + Lys-tRNA(Lys) in the system. lysyl-tRNA synthetase (EC 6.1.1.6), encoded by KQC41418.1 or KQC44933.1. Reaction included by getModelFromHomology
- ATP + L-methionine + tRNA(Met) → AMP + diphosphate + Met-tRNA(Met) in the system. methionyl-tRNA synthetase (EC 6.1.1.10), encoded by KQC43643.1 or KQC43725.1. Reaction included by getModelFromHomology
- 10-formyl-THF + Met-tRNA(Met) → fMet-tRNA(fMet) + H+ + THF in the system. methionyl-tRNA formyltransferase (EC 2.1.2.9), encoded by KQC45407.1. Reaction included by getModelFromHomology
- ATP + L-phenylalanine + tRNA(Phe) → AMP + diphosphate + Phe-tRNA(Phe) in the system. phenylalanyl-tRNA synthetase (EC 6.1.1.20), encoded by KQC40662.1 or (KQC44177.1 and KQC42184.1). Reaction included by getModelFromHomology
- ATP + L-proline + tRNA(Pro) → AMP + diphosphate + H+ + Pro-tRNA(Pro) in the system. prolyl-tRNA synthetase (EC 6.1.1.15), encoded by KQC43553.1. Reaction included by getModelFromHomology
- ATP + L-serine + tRNA(Ser) → AMP + diphosphate + Ser-tRNA(Ser) in the system. seryl-tRNA synthetase (EC 6.1.1.11), encoded by KQC43562.1 or KQC44945.1. Reaction included by getModelFromHomology
- ATP + L-threonine + tRNA(Thr) → AMP + diphosphate + Thr-tRNA(Thr) in the system. threonyl-tRNA synthetase (EC 6.1.1.3), encoded by KQC42802.1 or KQC43284.1. Reaction included by getModelFromHomology
- ATP + L-tryptophan + tRNA(Trp) → AMP + diphosphate + Trp-tRNA(Trp) in the system. tryptophanyl-tRNA synthetase (EC 6.1.1.2), encoded by KQC41228.1 or KQC44718.1. Reaction included by getModelFromHomology
- ATP + L-tyrosine + tRNA(Tyr) → AMP + diphosphate + Tyr-tRNA(Tyr) in the system. tyrosyl-tRNA synthetase (EC 6.1.1.1), encoded by KQC40534.1 or KQC43714.1. Reaction included by getModelFromHomology
- ATP + L-valine + tRNA(Val) → AMP + diphosphate + Val-tRNA(Val) in the system. valyl-tRNA synthetase (EC 6.1.1.9), encoded by KQC43795.1. Reaction included by getModelFromHomology

Subsystem: Aminoacyl-tRNA biosynthesis